A KEGG organism pathway
Organism: Stenotrophomonas sp. WZN-1 (Prokaryotes > Bacteria > other Gammaproteobacteria > Stenotrophomonas)
Projected from a reference pathway through KEGG orthologs, so not all of it need apply to this organism.

Reactions
* L-Tyrosine => L-Tyrosyl-tRNA(Tyr). ATP + L-Tyrosine + tRNA(Tyr) <=> AMP + Diphosphate + L-Tyrosyl-tRNA(Tyr) (R02918, EC 6.1.1.1). Catalysed by tyrosyl-tRNA synthetase: CCR98_01710.
* L-Alanine => L-Alanyl-tRNA. ATP + L-Alanine + tRNA(Ala) <=> AMP + Diphosphate + L-Alanyl-tRNA (R03038, EC 6.1.1.7). Catalysed by alanyl-tRNA synthetase: CCR98_08135.
* L-Arginine => L-Arginyl-tRNA(Arg). ATP + L-Arginine + tRNA(Arg) <=> AMP + Diphosphate + L-Arginyl-tRNA(Arg) (R03646, EC 6.1.1.19). Catalysed by arginyl-tRNA synthetase: CCR98_01615.
* L-Asparagine => L-Asparaginyl-tRNA(Asn). ATP + L-Asparagine + tRNA(Asn) <=> AMP + Diphosphate + L-Asparaginyl-tRNA(Asn) (R03648, EC 6.1.1.22). Catalysed by asparaginyl-tRNA synthetase: CCR98_13455.
* L-Cysteine => L-Cysteinyl-tRNA(Cys). ATP + L-Cysteine + tRNA(Cys) <=> AMP + Diphosphate + L-Cysteinyl-tRNA(Cys) (R03650, EC 6.1.1.16). Catalysed by cysteinyl-tRNA synthetase: CCR98_14180.
* L-Glutamine => Glutaminyl-tRNA. ATP + L-Glutamine + tRNA(Gln) <=> AMP + Diphosphate + Glutaminyl-tRNA (R03652, EC 6.1.1.18). Catalysed by glutaminyl-tRNA synthetase: CCR98_03735.
* Glycine => Glycyl-tRNA(Gly). ATP + Glycine + tRNA(Gly) <=> AMP + Diphosphate + Glycyl-tRNA(Gly) (R03654, EC 6.1.1.14). Catalysed by glycyl-tRNA synthetase alpha chain: glyQ (CCR98_20635); glycyl-tRNA synthetase beta chain: CCR98_20630.
* L-Histidine => L-Histidyl-tRNA(His). ATP + L-Histidine + tRNA(His) <=> AMP + Diphosphate + L-Histidyl-tRNA(His) (R03655, EC 6.1.1.21). Catalysed by histidyl-tRNA synthetase: CCR98_09430.
* L-Isoleucine => L-Isoleucyl-tRNA(Ile). ATP + L-Isoleucine + tRNA(Ile) <=> AMP + Diphosphate + L-Isoleucyl-tRNA(Ile) (R03656, EC 6.1.1.5). Catalysed by isoleucyl-tRNA synthetase: CCR98_05975.
* L-Leucine => L-Leucyl-tRNA. ATP + L-Leucine + tRNA(Leu) <=> AMP + Diphosphate + L-Leucyl-tRNA (R03657, EC 6.1.1.4). Catalysed by leucyl-tRNA synthetase: CCR98_15165.
* L-Lysine => L-Lysyl-tRNA. ATP + L-Lysine + tRNA(Lys) <=> AMP + Diphosphate + L-Lysyl-tRNA (R03658, EC 6.1.1.6). Catalysed by lysyl-tRNA synthetase, class II: lysS (CCR98_09790).
* L-Methionine => L-Methionyl-tRNA. ATP + L-Methionine + tRNA(Met) <=> AMP + Diphosphate + L-Methionyl-tRNA (R03659, EC 6.1.1.10). Catalysed by methionyl-tRNA synthetase: CCR98_15240.
* L-Methionyl-tRNA + 10-Formyltetrahydrofolate <=> Tetrahydrofolate + N-Formylmethionyl-tRNA (R03940, EC 2.1.2.9). Catalysed by methionyl-tRNA formyltransferase: CCR98_18515.
* L-Phenylalanine => L-Phenylalanyl-tRNA(Phe). ATP + L-Phenylalanine + tRNA(Phe) <=> AMP + Diphosphate + L-Phenylalanyl-tRNA(Phe) (R03660, EC 6.1.1.20). Catalysed by phenylalanyl-tRNA synthetase alpha chain: CCR98_14560; phenylalanyl-tRNA synthetase beta chain: CCR98_14555.
* L-Proline => L-Prolyl-tRNA(Pro). ATP + L-Proline + tRNA(Pro) <=> AMP + Diphosphate + L-Prolyl-tRNA(Pro) (R03661, EC 6.1.1.15). Catalysed by prolyl-tRNA synthetase: CCR98_02935.
* L-Serine => L-Seryl-tRNA(Ser). ATP + L-Serine + tRNA(Ser) <=> AMP + Diphosphate + L-Seryl-tRNA(Ser) (R03662, EC 6.1.1.11). Catalysed by seryl-tRNA synthetase: CCR98_13170.
* L-Threonine => L-Threonyl-tRNA(Thr). ATP + L-Threonine + tRNA(Thr) <=> AMP + Diphosphate + L-Threonyl-tRNA(Thr) (R03663, EC 6.1.1.3). Catalysed by threonyl-tRNA synthetase: CCR98_14580.
* L-Tryptophan => L-Tryptophanyl-tRNA(Trp). ATP + L-Tryptophan + tRNA(Trp) <=> AMP + Diphosphate + L-Tryptophanyl-tRNA(Trp) (R03664, EC 6.1.1.2). Catalysed by tryptophanyl-tRNA synthetase: CCR98_01415.
* L-Valine => L-Valyl-tRNA(Val). ATP + L-Valine + tRNA(Val) <=> AMP + Diphosphate + L-Valyl-tRNA(Val) (R03665, EC 6.1.1.9). Catalysed by valyl-tRNA synthetase: CCR98_02965.
* L-Aspartate => L-Aspartyl-tRNA(Asp). tRNA(Asp) + L-Aspartate + ATP <=> L-Aspartyl-tRNA(Asp) + Diphosphate + AMP (R05577, EC 6.1.1.12). Catalysed by aspartyl-tRNA synthetase: CCR98_16310.
* L-Glutamate => L-Glutamyl-tRNA(Glu). tRNA(Glu) + L-Glutamate + ATP <=> L-Glutamyl-tRNA(Glu) + Diphosphate + AMP (R05578, EC 6.1.1.17). Catalysed by glutamyl-tRNA synthetase: CCR98_06440.
* L-Serine => L-Seryl-tRNA(Sec). ATP + L-Serine + tRNA(Sec) <=> AMP + Diphosphate + L-Seryl-tRNA(Sec) (R08218, EC 6.1.1.11). Catalysed by seryl-tRNA synthetase: CCR98_13170.
* L-Seryl-tRNA(Sec) => L-Selenocysteinyl-tRNA(Sec). L-Seryl-tRNA(Sec) + Selenophosphoric acid <=> L-Selenocysteinyl-tRNA(Sec) + Orthophosphate (R08219, EC 2.9.1.1). Catalysed by L-seryl-tRNA(Ser) seleniumtransferase: CCR98_16965.

Other genes on the map
* CCR98_01720: tRNA-Ala [K14218]
* CCR98_01745: tRNA-Ala [K14218]
* CCR98_12710: tRNA-Ala [K14218]
* CCR98_12720: tRNA-Ala [K14218]
* CCR98_12730: tRNA-Ala [K14218]
* CCR98_14350: tRNA-Ala [K14218]
* CCR98_20705: tRNA-Ala [K14218]
* CCR98_20730: tRNA-Ala [K14218]
* CCR98_04490: tRNA-Arg [K14219]
* CCR98_08225: tRNA-Arg [K14219]
* CCR98_08230: tRNA-Arg [K14219]
* CCR98_08235: tRNA-Arg [K14219]
* CCR98_09315: tRNA-Arg [K14219]
* CCR98_19615: tRNA-Arg [K14219]
* CCR98_07325: tRNA-Asn [K14220]
* CCR98_15135: tRNA-Asn [K14220]
* CCR98_04550: tRNA-Asp [K14221]
* CCR98_04555: tRNA-Asp [K14221]
* CCR98_04560: tRNA-Asp [K14221]
* CCR98_04565: tRNA-Asp [K14221]
* CCR98_07485: tRNA-Cys [K14222]
* CCR98_03940: tRNA-Gln [K14223]
* CCR98_19095: tRNA-Gln [K14223]
* CCR98_08295: tRNA-Glu [K14224]
* CCR98_12715: tRNA-Glu [K14224]
* CCR98_12725: tRNA-Glu [K14224]
* CCR98_12735: tRNA-Glu [K14224]
* CCR98_04010: tRNA-Gly [K14225]
* CCR98_07425: tRNA-Gly [K14225]
* CCR98_07435: tRNA-Gly [K14225]
* CCR98_07475: tRNA-Gly [K14225]
* CCR98_07480: tRNA-Gly [K14225]
* CCR98_16590: tRNA-Gly [K14225]
* CCR98_04495: tRNA-His [K14226]
* CCR98_01725: tRNA-Ile [K14227]
* CCR98_01750: tRNA-Ile [K14227]
* CCR98_20700: tRNA-Ile [K14227]
* CCR98_20725: tRNA-Ile [K14227]
* CCR98_04515: tRNA-Leu [K14228]
* CCR98_06855: tRNA-Leu [K14228]
* CCR98_06870: tRNA-Leu [K14228]
* CCR98_06875: tRNA-Leu [K14228]
* CCR98_07895: tRNA-Leu [K14228]
* CCR98_12755: tRNA-Leu [K14228]
* CCR98_14720: tRNA-Leu [K14228]
* CCR98_04500: tRNA-Lys [K14229]
* CCR98_04505: tRNA-Lys [K14229]
* CCR98_16215: tRNA-Lys [K14229]
* CCR98_14640: tRNA-Met [K14230]
* CCR98_14645: tRNA-Met [K14230]
* CCR98_18450: tRNA-Met [K14230]
* CCR98_19090: tRNA-Met [K14230]
* CCR98_14375: tRNA-Phe [K14231]
* CCR98_14380: tRNA-Phe [K14231]
* CCR98_04485: tRNA-Pro [K14232]
* CCR98_14090: tRNA-Pro [K14232]
* CCR98_14095: tRNA-Pro [K14232]
* CCR98_14540: tRNA-Pro [K14232]
* CCR98_04610: tRNA-Ser [K14233]
* CCR98_04735: tRNA-Ser [K14233]
* CCR98_08145: tRNA-Ser [K14233]
* CCR98_13145: tRNA-Ser [K14233]
* CCR98_01360: tRNA-Thr [K14234]
* CCR98_04015: tRNA-Thr [K14234]
* CCR98_06035: tRNA-Thr [K14234]
* CCR98_04025: tRNA-Trp [K14235]
* CCR98_04005: tRNA-Tyr [K14236]
* CCR98_04545: tRNA-Val [K14237]
* CCR98_04855: tRNA-Val [K14237]
* CCR98_07340: tRNA-Val [K14237]
* CCR98_07345: tRNA-Val [K14237]
* CCR98_16975: tRNA-Sec [K14238]

Name of this pathway: Aminoacyl-tRNA biosynthesis - Stenotrophomonas sp. WZN-1
KEGG pathway sten00970
Class: Genetic Information Processing > Translation
